Nicotinate and nicotinamide metabolism - Candidatus Kinetoplastidibacterium blastocrithidiae TCC012E
KEGG pathway kbt00760
Organism: Candidatus Kinetoplastidibacterium blastocrithidiae TCC012E (Prokaryotes > Bacteria > Betaproteobacteria > Kinetoplastidibacterium)
The steps and any description are KEGG's general ones. This genome's genes are matched to them by orthology.
Class: Metabolism > Metabolism of cofactors and vitamins

Reactions:
Nicotinate D-ribonucleotide <=> Deamino-NAD+. ATP + Nicotinate D-ribonucleotide <=> Diphosphate + Deamino-NAD+ (R03005, EC 2.7.7.18). Catalysed by nicotinate-nucleotide adenylyltransferase: BCUE_0433.
Deamino-NAD+ => NAD+. ATP + Deamino-NAD+ + L-Glutamine + H2O <=> AMP + Diphosphate + NAD+ + L-Glutamate (R00257, EC 6.3.5.1). Catalysed by NAD+ synthase (glutamine-hydrolysing): BCUE_0540.
Nicotinate D-ribonucleotide <=> Nicotinate. Nicotinate D-ribonucleotide + Diphosphate + ADP + Orthophosphate <=> Nicotinate + 5-Phospho-alpha-D-ribose 1-diphosphate + ATP + H2O + H+ (R01724, EC 6.3.4.21). Catalysed by nicotinate phosphoribosyltransferase: BCUE_0746.
Nicotinate D-ribonucleotide => Nicotinate D-ribonucleoside. Nicotinate D-ribonucleotide + H2O <=> Nicotinate D-ribonucleoside + Orthophosphate (R03346, EC 3.1.3.5). Catalysed by 5'/3'-nucleotidase: BCUE_0499.
Nicotinamide => Nicotinate. Nicotinamide + H2O <=> Nicotinate + Ammonia (R01268, EC 3.5.1.19). Catalysed by nicotinamidase/pyrazinamidase: BCUE_0211.
Nicotinamide D-ribonucleotide <=> NAD+. ATP + Nicotinamide D-ribonucleotide <=> Diphosphate + NAD+ (R00137, EC 2.7.7.18). Catalysed by nicotinate-nucleotide adenylyltransferase: BCUE_0433.
NAD+ => NADP+. ATP + NAD+ <=> ADP + NADP+ (R00104, EC 2.7.1.23). Catalysed by NAD+ kinase: BCUE_0807.
Nicotinamide D-ribonucleotide => Nicotinamide-beta-riboside. Nicotinamide D-ribonucleotide + H2O <=> Nicotinamide-beta-riboside + Orthophosphate (R02323, EC 3.1.3.5). Catalysed by 5'/3'-nucleotidase: BCUE_0499.
